Path2Models BMID000000142396: Zeatin biosynthesis
Organism: Mycobacterium tuberculosis UT205
1 reaction and 1 gene.
The model assigns no subsystems; reactions are grouped by the KEGG pathway of their KEGG reaction, so a group may be only a fragment of its pathway. Arrows are two-way because the pipeline did not curate directions.

1. delta2-isopentenyl-diphosphate:tRNA isopentenyltransferase, EC 2.5.1.75, 2.5.1.8
   Dimethylallyl diphosphate + polynucleotide ⇌ diphosphate(3-) + tRNA containing 6-isopentenyladenosine  (intracellular)
   Genes: UDA_2727c